One subsystem of bg11-EX_photon_e:478.046-control_7h_30Context_Model (extrevaro/e-merlin), a genome-scale metabolic model of an organism or community that the file does not name: 69 reactions and 31 genes.
The model file names no subsystems; reactions are grouped by the subsystem or pathway that their identifiers have in BiGG, VMH, KEGG or MetaCyc, so a group may be only a fragment of its pathway.

1. 3-oxoacyl-[acyl-carrier-protein] reductase (n-C4:0), EC 1.1.1.100
   H+ + NADPH + Acetoacetyl-ACP ⇌ (3R)-3-Hydroxyacyl-[acyl-carrier protein] + NADP+  (cytosol)
   Genes: SGL_RS00360 or SGL_RS07245 or SGL_RS12965

2. 3-hydroxyacyl-[acyl-carrier-protein] dehydratase (n-C4:0), EC 4.2.1.58
   (3R)-3-Hydroxyacyl-[acyl-carrier protein] → H2O + But-2-enoyl-[acyl-carrier protein]  (cytosol)
   Genes: SGL_RS08755

3. Enoyl-[acyl-carrier-protein] reductase (NADPH) (n-C4:0), EC 2.3.1.86
   But-2-enoyl-[acyl-carrier protein] + H+ + NADPH → NADP+ + Butyryl-ACP (n-C4:0ACP)  (cytosol)
   Genes: SGL_RS04250

4. 3-oxoacyl-[acyl-carrier-protein] synthase (n-C6:0), EC 2.3.1.86
   H+ + Malonyl-[acyl-carrier protein] + Butyryl-ACP (n-C4:0ACP) → 3-Oxohexanoyl-[acyl-carrier protein] + Acyl carrier protein + CO2  (cytosol)
   Genes: SGL_RS05665 or SGL_RS09720

5. 3-oxoacyl-[acyl-carrier-protein] reductase (n-C6:0), EC 1.1.1.100, 2.3.1.-, 2.3.1.85
   H+ + NADPH + 3-Oxohexanoyl-[acyl-carrier protein] ⇌ (R)-3-Hydroxyhexanoyl-[acyl-carrier protein] + NADP+  (cytosol)
   Genes: SGL_RS00360 or SGL_RS07245 or SGL_RS12965

6. 3-hydroxyacyl-[acyl-carrier-protein] dehydratase (n-C6:0), EC 2.3.1.-, 2.3.1.85, 2.3.1.86
   (R)-3-Hydroxyhexanoyl-[acyl-carrier protein] → H2O + Trans-Hex-2-enoyl-[acyl-carrier protein]  (cytosol)
   Genes: SGL_RS08755

7. Enoyl-[acyl-carrier-protein] reductase (NADPH) (n-C6:0), EC 2.3.1.86
   Trans-Hex-2-enoyl-[acyl-carrier protein] + H+ + NADPH → NADP+ + Hexanoyl-ACP (n-C6:0ACP)  (cytosol)
   Genes: SGL_RS04250

8. 3-oxoacyl-[acyl-carrier-protein] synthase (n-C8:0), EC 2.3.1.86
   H+ + Malonyl-[acyl-carrier protein] + Hexanoyl-ACP (n-C6:0ACP) → 3-Oxooctanoyl-[acyl-carrier protein] + Acyl carrier protein + CO2  (cytosol)
   Genes: SGL_RS05665 or SGL_RS09720

9. 3-oxoacyl-[acyl-carrier-protein] reductase (n-C8:0), EC 1.1.1.100, 2.3.1.-, 2.3.1.85
   H+ + NADPH + 3-Oxooctanoyl-[acyl-carrier protein] ⇌ (R)-3-Hydroxyoctanoyl-[acyl-carrier protein] + NADP+  (cytosol)
   Genes: SGL_RS00360 or SGL_RS07245 or SGL_RS12965

10. 3-hydroxyacyl-[acyl-carrier-protein] dehydratase (n-C8:0), EC 2.3.1.-, 2.3.1.85, 2.3.1.86
   (R)-3-Hydroxyoctanoyl-[acyl-carrier protein] → H2O + Trans-Oct-2-enoyl-[acyl-carrier protein]  (cytosol)
   Genes: SGL_RS08755

11. Enoyl-[acyl-carrier-protein] reductase (NADPH) (n-C8:0), EC 2.3.1.86
   Trans-Oct-2-enoyl-[acyl-carrier protein] + H+ + NADPH → NADP+ + Octanoyl-ACP (n-C8:0ACP)  (cytosol)
   Genes: SGL_RS04250

12. 3-oxoacyl-[acyl-carrier-protein] synthase (n-C10:0), EC 2.3.1.86
   H+ + Malonyl-[acyl-carrier protein] + Octanoyl-ACP (n-C8:0ACP) → 3-Oxodecanoyl-[acyl-carrier protein] + Acyl carrier protein + CO2  (cytosol)
   Genes: SGL_RS05665 or SGL_RS09720

13. 3-oxoacyl-[acyl-carrier-protein] reductase (n-C10:0), EC 1.1.1.100, 2.3.1.-, 2.3.1.85
   3-Oxodecanoyl-[acyl-carrier protein] + H+ + NADPH ⇌ (R)-3-Hydroxydecanoyl-[acyl-carrier protein] + NADP+  (cytosol)
   Genes: SGL_RS00360 or SGL_RS07245 or SGL_RS12965

14. 3-hydroxyacyl-[acyl-carrier-protein] dehydratase (n-C10:0), EC 2.3.1.-, 2.3.1.85, 2.3.1.86
   (R)-3-Hydroxydecanoyl-[acyl-carrier protein] → H2O + Trans-Dec-2-enoyl-[acyl-carrier protein]  (cytosol)
   Genes: SGL_RS08755

15. Enoyl-[acyl-carrier-protein] reductase (NADPH) (n-C10:0), EC 2.3.1.86
   Trans-Dec-2-enoyl-[acyl-carrier protein] + H+ + NADPH → NADP+ + Decanoyl-ACP (n-C10:0ACP)  (cytosol)
   Genes: SGL_RS04250

16. 3-oxoacyl-[acyl-carrier-protein] synthase (n-C12:0), EC 2.3.1.86
   H+ + Malonyl-[acyl-carrier protein] + Decanoyl-ACP (n-C10:0ACP) → 3-Oxododecanoyl-[acyl-carrier protein] + Acyl carrier protein + CO2  (cytosol)
   Genes: SGL_RS05665 or SGL_RS09720

17. 3-oxoacyl-[acyl-carrier-protein] reductase (n-C12:0), EC 1.1.1.100, 2.3.1.-, 2.3.1.85
   H+ + NADPH + 3-Oxododecanoyl-[acyl-carrier protein] ⇌ (R)-3-Hydroxydodecanoyl-[acyl-carrier protein] + NADP+  (cytosol)
   Genes: SGL_RS00360 or SGL_RS07245 or SGL_RS12965

18. 3-hydroxyacyl-[acyl-carrier-protein] dehydratase (n-C12:0), EC 2.3.1.-, 2.3.1.85, 2.3.1.86
   (R)-3-Hydroxydodecanoyl-[acyl-carrier protein] → H2O + Trans-Dodec-2-enoyl-[acyl-carrier protein]  (cytosol)
   Genes: SGL_RS08755

19. Enoyl-[acyl-carrier-protein] reductase (NADPH) (n-C12:0), EC 2.3.1.86
   Trans-Dodec-2-enoyl-[acyl-carrier protein] + H+ + NADPH → NADP+ + Dodecanoyl-ACP (n-C12:0ACP)  (cytosol)
   Genes: SGL_RS04250

20. 3-oxoacyl-[acyl-carrier-protein] synthase (n-C14:0), EC 2.3.1.86
   H+ + Malonyl-[acyl-carrier protein] + Dodecanoyl-ACP (n-C12:0ACP) → 3-Oxotetradecanoyl-[acyl-carrier protein] + Acyl carrier protein + CO2  (cytosol)
   Genes: SGL_RS05665 or SGL_RS09720

21. 3-oxoacyl-[acyl-carrier-protein] reductase (n-C14:0), EC 1.1.1.100, 2.3.1.-, 2.3.1.85
   H+ + NADPH + 3-Oxotetradecanoyl-[acyl-carrier protein] → (R)-3-Hydroxytetradecanoyl-[acyl-carrier protein] + NADP+  (cytosol)
   Genes: SGL_RS00360 or SGL_RS07245 or SGL_RS12965

22. 3-hydroxyacyl-[acyl-carrier-protein] dehydratase (n-C14:0), EC 2.3.1.-, 2.3.1.85, 2.3.1.86
   (R)-3-Hydroxytetradecanoyl-[acyl-carrier protein] → H2O + Trans-Tetradec-2-enoyl-[acyl-carrier protein]  (cytosol)
   Genes: SGL_RS08755

23. Enoyl-[acyl-carrier-protein] reductase (NADPH) (n-C14:0), EC 2.3.1.86
   Trans-Tetradec-2-enoyl-[acyl-carrier protein] + H+ + NADPH → NADP+ + Myristoyl-ACP (n-C14:0ACP)  (cytosol)
   Genes: SGL_RS04250

24. 3-oxoacyl-[acyl-carrier-protein] synthase (n-C16:0), EC 2.3.1.86
   H+ + Malonyl-[acyl-carrier protein] + Myristoyl-ACP (n-C14:0ACP) → 3-Oxohexadecanoyl-[acyl-carrier protein] + Acyl carrier protein + CO2  (cytosol)
   Genes: SGL_RS05665 or SGL_RS09720

25. 3-oxoacyl-[acyl-carrier-protein] reductase (n-C16:0), EC 1.1.1.100, 2.3.1.-, 2.3.1.85
   H+ + NADPH + 3-Oxohexadecanoyl-[acyl-carrier protein] ⇌ R-3-hydroxypalmitoyl-[acyl-carrier protein] + NADP+  (cytosol)
   Genes: SGL_RS00360 or SGL_RS07245 or SGL_RS12965

26. 3-hydroxyacyl-[acyl-carrier-protein] dehydratase (n-C16:0), EC 2.3.1.-, 2.3.1.85, 2.3.1.86
   R-3-hydroxypalmitoyl-[acyl-carrier protein] → H2O + Trans-Hexadec-2-enoyl-[acyl-carrier protein]  (cytosol)
   Genes: SGL_RS08755

27. Enoyl-[acyl-carrier-protein] reductase (NADPH) (n-C16:0), EC 1.3.1.10
   Trans-Hexadec-2-enoyl-[acyl-carrier protein] + H+ + NADPH → NADP+ + Palmitoyl-ACP (n-C16:0ACP)  (cytosol)
   Genes: SGL_RS04250

28. 3-oxoacyl-[acyl-carrier-protein] synthase (n-C18:0), EC 2.3.1.41
   H+ + Malonyl-[acyl-carrier protein] + Palmitoyl-ACP (n-C16:0ACP) → 3-Oxooctadecanoyl-[acyl-carrier protein] + Acyl carrier protein + CO2  (cytosol)
   Genes: SGL_RS05665 or SGL_RS09720

29. 3-oxoacyl-[acyl-carrier-protein] reductase (n-C18:0), EC 1.1.1.100
   H+ + NADPH + 3-Oxooctadecanoyl-[acyl-carrier protein] → (R)-3-Hydroxyoctadecanoyl-[acyl-carrier protein] + NADP+  (cytosol)
   Genes: SGL_RS00360 or SGL_RS07245 or SGL_RS12965

30. 3-hydroxyacyl-[acyl-carrier-protein] dehydratase (n-C18:0), EC 2.3.1.-, 4.2.1.-, 4.2.1.61
   (R)-3-Hydroxyoctadecanoyl-[acyl-carrier protein] → H2O + Trans-octadec-2-enoyl-[acyl-carrier protein]  (cytosol)
   Genes: SGL_RS08755

31. Enoyl-[acyl-carrier-protein] reductase (NADPH) (n-C18:0), EC 1.3.1.10
   Trans-octadec-2-enoyl-[acyl-carrier protein] + H+ + NADPH → NADP+ + Octadecanoyl-ACP (n-C18:0ACP)  (cytosol)
   Genes: SGL_RS04250

32. Trans-2-decenoyl-ACP isomerase
   Trans-Dec-2-enoyl-[acyl-carrier protein] ⇌ Cis-dec-3-enoyl-[acyl-carrier protein] (n-C10:1)  (cytosol)

33. 3-oxoacyl-[acyl-carrier-protein] synthase (n-C12:1), EC 2.3.1.41
   H+ + Malonyl-[acyl-carrier protein] + Cis-dec-3-enoyl-[acyl-carrier protein] (n-C10:1) → 3-oxo-cis-dodec-5-enoyl-[acyl-carrier protein] + Acyl carrier protein + CO2  (cytosol)
   Genes: SGL_RS05665 or SGL_RS09720

34. 3-oxoacyl-[acyl-carrier-protein] reductase (n-C12:1), EC 1.1.1.100
   H+ + NADPH + 3-oxo-cis-dodec-5-enoyl-[acyl-carrier protein] → (R)-3-hydroxy-cis-dodec-5-enoyl-[acyl-carrier protein] + NADP+  (cytosol)
   Genes: SGL_RS07245

35. 3-hydroxyacyl-[acyl-carrier-protein] dehydratase (n-C12:1), EC 4.2.1.61
   (R)-3-hydroxy-cis-dodec-5-enoyl-[acyl-carrier protein] → H2O + Trans-3-cis-5-dodecenoyl-[acyl-carrier protein]  (cytosol)
   Genes: SGL_RS08755

36. Enoyl-[acyl-carrier-protein] reductase (NADPH) (n-C12:1), EC 1.3.1.10
   Trans-3-cis-5-dodecenoyl-[acyl-carrier protein] + H+ + NADPH → NADP+ + Cis-dodec-5-enoyl-[acyl-carrier protein] (n-C12:1)  (cytosol)
   Genes: SGL_RS04250

37. 3-oxoacyl-[acyl-carrier-protein] synthase (n-C14:1), EC 2.3.1.41
   H+ + Malonyl-[acyl-carrier protein] + Cis-dodec-5-enoyl-[acyl-carrier protein] (n-C12:1) → 3-oxo-cis-myristol-7-eoyl-[acyl-carrier protein] + Acyl carrier protein + CO2  (cytosol)
   Genes: SGL_RS05665 or SGL_RS09720

38. 3-oxoacyl-[acyl-carrier-protein] reductase (n-C14:1), EC 1.1.1.100
   H+ + NADPH + 3-oxo-cis-myristol-7-eoyl-[acyl-carrier protein] → (R)-3-hydroxy-cis-myristol-7-eoyl-[acyl-carrier protein] + NADP+  (cytosol)
   Genes: SGL_RS07245

39. 3-hydroxyacyl-[acyl-carrier-protein] dehydratase (n-C14:1), EC 4.2.1.61
   (R)-3-hydroxy-cis-myristol-7-eoyl-[acyl-carrier protein] → H2O + Trans-3-cis-7-myristoleoyl-[acyl-carrier protein]  (cytosol)
   Genes: SGL_RS08755

40. Enoyl-[acyl-carrier-protein] reductase (NADPH) (n-C14:1), EC 1.3.1.10
   Trans-3-cis-7-myristoleoyl-[acyl-carrier protein] + H+ + NADPH → NADP+ + Cis-tetradec-7-enoyl-[acyl-carrier protein] (n-C14:1)  (cytosol)
   Genes: SGL_RS04250

41. 3-oxoacyl-[acyl-carrier-protein] synthase (n-C16:1), EC 2.3.1.41
   H+ + Malonyl-[acyl-carrier protein] + Cis-tetradec-7-enoyl-[acyl-carrier protein] (n-C14:1) → 3-oxo-cis-palm-9-eoyl-[acyl-carrier protein] + Acyl carrier protein + CO2  (cytosol)
   Genes: SGL_RS05665 or SGL_RS09720

42. 3-oxoacyl-[acyl-carrier-protein] reductase (n-C16:1), EC 1.1.1.100
   H+ + NADPH + 3-oxo-cis-palm-9-eoyl-[acyl-carrier protein] → (R)-3-hydroxy-cis-palm-9-eoyl-[acyl-carrier protein] + NADP+  (cytosol)
   Genes: SGL_RS07245

43. 3-hydroxyacyl-[acyl-carrier-protein] dehydratase (n-C16:1), EC 4.2.1.61
   (R)-3-hydroxy-cis-palm-9-eoyl-[acyl-carrier protein] → H2O + Trans-3-cis-9-palmitoleoyl-[acyl-carrier protein]  (cytosol)
   Genes: SGL_RS08755

44. Enoyl-[acyl-carrier-protein] reductase (NADPH) (n-C16:1), EC 1.3.1.10
   Trans-3-cis-9-palmitoleoyl-[acyl-carrier protein] + H+ + NADPH → NADP+ + Cis-hexadec-9-enoyl-[acyl-carrier protein] (n-C16:1)  (cytosol)
   Genes: SGL_RS04250

45. 3-oxoacyl-[acyl-carrier-protein] synthase (n-C18:1), EC 2.3.1.179
   H+ + Malonyl-[acyl-carrier protein] + Cis-hexadec-9-enoyl-[acyl-carrier protein] (n-C16:1) → 3-oxo-cis-vacc-11-enoyl-[acyl-carrier protein] + Acyl carrier protein + CO2  (cytosol)
   Genes: SGL_RS05665 or SGL_RS09720

46. 3-oxoacyl-[acyl-carrier-protein] reductase (n-C18:1), EC 1.1.1.100
   H+ + NADPH + 3-oxo-cis-vacc-11-enoyl-[acyl-carrier protein] → (R)-3-hydroxy-cis-vacc-11-enoyl-[acyl-carrier protein] + NADP+  (cytosol)
   Genes: SGL_RS07245

47. 3-hydroxyacyl-[acyl-carrier-protein] dehydratase (n-C18:1), EC 4.2.1.61
   (R)-3-hydroxy-cis-vacc-11-enoyl-[acyl-carrier protein] → H2O + Trans-3-cis-11-vacceoyl-[acyl-carrier protein]  (cytosol)
   Genes: SGL_RS08755

48. Enoyl-[acyl-carrier-protein] reductase (NADPH) (n-C18:1), EC 1.3.1.10
   Trans-3-cis-11-vacceoyl-[acyl-carrier protein] + H+ + NADPH → NADP+ + Cis-octadec-11-enoyl-[acyl-carrier protein] (n-C18:1)  (cytosol)
   Genes: SGL_RS04250

49. D-alanine-D-alanine ligase (reversible), EC 6.3.2.4
   ATP C10H12N5O13P3 + 2 D-Alanine ⇌ ADP C10H12N5O10P2 + H+ + Phosphate + D-Alanyl-D-alanine  (cytosol)
   Genes: SGL_RS07575

50. UDP-N-acetylmuramoyl-L-alanyl-D-glutamyl-meso-2,6-diaminopimeloyl-D-alanyl-D-alanine synthetase, EC 6.3.2.10
   ATP C10H12N5O13P3 + D-Alanyl-D-alanine + UDP-N-acetylmuramoyl-L-alanyl-D-gamma-glutamyl-meso-2,6-diaminopimelate → ADP C10H12N5O10P2 + H+ + Phosphate + UDP-N-acetylmuramoyl-L-alanyl-D-glutamyl-meso-2,6-diaminopimeloyl-D-alanyl-D-alanine  (cytosol)
   Genes: SGL_RS10140

51. Phospho-N-acetylmuramoyl-pentapeptide-transferase (meso-2,6-diaminopimelate), EC 2.7.8.13
   Undecaprenyl phosphate + UDP-N-acetylmuramoyl-L-alanyl-D-glutamyl-meso-2,6-diaminopimeloyl-D-alanyl-D-alanine → UMP C9H11N2O9P + Undecaprenyl-diphospho-N-acetylmuramoyl-L-alanyl-D-glutamyl-meso-2,6-diaminopimeloyl-D-alanyl-D-alanine  (cytosol)
   Genes: SGL_RS16390

52. UDP-N-acetylglucosamine-N-acetylmuramyl-(pentapeptide)pyrophosphoryl-undecaprenol N-acetylglucosamine transferase, EC 2.4.1.227
   Undecaprenyl-diphospho-N-acetylmuramoyl-L-alanyl-D-glutamyl-meso-2,6-diaminopimeloyl-D-alanyl-D-alanine + UDP-N-acetyl-D-glucosamine → H+ + UDP C9H11N2O12P2 + Undecaprenyl-diphospho-N-acetylmuramoyl-(N-acetylglucosamine)-L-ala-D-glu-meso-2,6-diaminopimeloyl-D-ala-D-ala  (cytosol)
   Genes: SGL_RS17830

53. UTP-glucose-1-phosphate uridylyltransferase (irreversible), EC 2.7.7.64, 2.7.7.9
   H+ + UTP C9H11N2O15P3 + D-Glucose 1-phosphate ⇌ Diphosphate + UDPglucose  (cytosol)
   Genes: SGL_RS15915

54. Glutamate racemase, EC 5.1.1.3
   D-Glutamate ⇌ L-Glutamate  (cytosol)
   Genes: SGL_RS08125

55. GDP-D-mannose dehydratase, EC 4.2.1.47
   GDP-D-mannose → H2O + GDP-4-dehydro-6-deoxy-D-mannose  (cytosol)
   Genes: SGL_RS01905 or SGL_RS03665

56. Glucosamine-1-phosphate N-acetyltransferase, EC 2.3.1.157, 2.3.1.4
   Acetyl-CoA + D-Glucosamine 1-phosphate → H+ + CoA + N-Acetyl-D-glucosamine 1-phosphate  (cytosol)
   Genes: SGL_RS16850

57. UDP-N-acetylglucosamine diphosphorylase, EC 2.7.7.23
   H+ + UTP C9H11N2O15P3 + N-Acetyl-D-glucosamine 1-phosphate → Diphosphate + UDP-N-acetyl-D-glucosamine  (cytosol)
   Genes: SGL_RS16850

58. UDP-N-acetylglucosamine 1-carboxyvinyltransferase, EC 2.5.1.7
   Phosphoenolpyruvate + UDP-N-acetyl-D-glucosamine → Phosphate + UDP-N-acetyl-3-O-(1-carboxyvinyl)-D-glucosamine  (cytosol)
   Genes: SGL_RS13460

59. UDP-N-acetylenolpyruvoylglucosamine reductase, EC 1.3.1.98
   H+ + NADPH + UDP-N-acetyl-3-O-(1-carboxyvinyl)-D-glucosamine → NADP+ + UDP-N-acetylmuramate  (cytosol)
   Genes: SGL_RS17055

60. UDP-N-acetylmuramoyl-L-alanine synthetase, EC 6.3.2.8
   ATP C10H12N5O13P3 + L-Alanine + UDP-N-acetylmuramate → ADP C10H12N5O10P2 + H+ + Phosphate + UDP-N-acetylmuramoyl-L-alanine  (cytosol)
   Genes: SGL_RS17050

61. UDP-N-acetylmuramoyl-L-alanyl-D-glutamate synthetase, EC 6.3.2.9
   ATP C10H12N5O13P3 + D-Glutamate + UDP-N-acetylmuramoyl-L-alanine → ADP C10H12N5O10P2 + H+ + Phosphate + UDP-N-acetylmuramoyl-L-alanyl-D-glutamate  (cytosol)
   Genes: SGL_RS07755

62. UDP-N-acetylmuramoyl-L-alanyl-D-glutamyl-meso-2,6-diaminopimelate synthetase, EC 6.3.2.13
   ATP C10H12N5O13P3 + Meso-2,6-Diaminoheptanedioate + UDP-N-acetylmuramoyl-L-alanyl-D-glutamate → ADP C10H12N5O10P2 + H+ + Phosphate + UDP-N-acetylmuramoyl-L-alanyl-D-gamma-glutamyl-meso-2,6-diaminopimelate  (cytosol)
   Genes: SGL_RS16625

63. Glucose-1-phosphate thymidylyltransferase, EC 2.7.7.24
   H+ + DTTP C10H13N2O14P3 + D-Glucose 1-phosphate → Diphosphate + DTDPglucose  (cytosol)
   Genes: SGL_RS13560

64. DTDPglucose 4,6-dehydratase, EC 4.2.1.46
   DTDPglucose → H2O + DTDP-4-dehydro-6-deoxy-D-glucose  (cytosol)
   Genes: SGL_RS09825 or SGL_RS15130

65. Glutamine-fructose-6-phosphate transaminase, EC 2.6.1.16
   L-Glutamine + D-Fructose 6-phosphate → L-Glutamate + D-Glucosamine 6-phosphate  (cytosol)
   Genes: SGL_RS02630

66. Phosphoglucosamine mutase, EC 5.4.2.10
   D-Glucosamine 1-phosphate ⇌ D-Glucosamine 6-phosphate  (cytosol)
   Genes: SGL_RS07655

67. Myo-inositol 1-phosphatase, EC 3.1.3.25
   H2O + 1D-myo-Inositol 1-phosphate → Phosphate + Myo-Inositol  (cytosol)
   Genes: SGL_RS08510 or SGL_RS10525 or SGL_RS17125

68. DTDP-4-dehydrorhamnose reductase, EC 1.1.1.133
   H+ + NADPH + DTDP-4-dehydro-6-deoxy-L-mannose → NADP+ + DTDP-L-rhamnose  (cytosol)
   Genes: SGL_RS02095

69. Undecaprenyl-diphosphatase
   H2O + Undecaprenyl diphosphate → H+ + Phosphate + Undecaprenyl phosphate  (cytosol)
   Genes: SGL_RS13530

Subsystem: Cell Envelope Biosynthesis